A KEGG organism pathway
Organism: Wohlfahrtiimonas chitiniclastica (Prokaryotes > Bacteria > other Gammaproteobacteria > Wohlfahrtiimonas) (part 2 of 2)
Projected from a reference pathway through KEGG orthologs, so not all of it need apply to this organism.

Further reactions
* cis-Aconitate <=> Isocitrate. Isocitrate <=> cis-Aconitate + H2O (R01900, EC 4.2.1.3). Catalysed by aconitate hydratase A / 2-methylisocitrate dehydratase: acnA.
* Prephenate <=> L-Arogenate. Oxaloacetate + L-Arogenate <=> L-Aspartate + Prephenate (R01731, EC 2.6.1.57). Catalysed by aromatic-amino-acid transaminase: PE074_01410.
* L-Arogenate <=> L-Phenylalanine. L-Arogenate <=> L-Phenylalanine + H2O + CO2 (R00691, EC 4.2.1.51). Catalysed by chorismate mutase / prephenate dehydratase: pheA.
* L-Glutamate + L-Cysteine => gamma-L-Glutamyl-L-cysteine. ATP + L-Glutamate + L-Cysteine <=> ADP + Orthophosphate + gamma-L-Glutamyl-L-cysteine (R00894, EC 6.3.2.2). Catalysed by glutamate---cysteine ligase: gshA (PE074_06970).
* trans,trans-Farnesyl diphosphate <=> di-trans,poly-cis-Undecaprenyl diphosphate. trans,trans-Farnesyl diphosphate + 8 Isopentenyl diphosphate <=> di-trans,poly-cis-Undecaprenyl diphosphate + 8 Diphosphate (R06447, EC 2.5.1.31). Catalysed by undecaprenyl diphosphate synthase: PE074_06735.
* trans,trans-Farnesyl diphosphate <=> all-trans-Octaprenyl diphosphate. trans,trans-Farnesyl diphosphate + 5 Isopentenyl diphosphate <=> all-trans-Octaprenyl diphosphate + 5 Diphosphate (R09248, EC 2.5.1.90). Catalysed by octaprenyl-diphosphate synthase: ispB (PE074_04080).
* Acyl-carrier protein + Malonyl-CoA <=> Malonyl-[acyl-carrier protein]. Malonyl-CoA + Acyl-carrier protein <=> CoA + Malonyl-[acyl-carrier protein] (R01626, EC 2.3.1.39). Catalysed by [acyl-carrier-protein] S-malonyltransferase: fabD (PE074_01460).
* Acetyl-CoA <=> Malonyl-CoA. ATP + Acetyl-CoA + HCO3- <=> ADP + Orthophosphate + Malonyl-CoA (R00742, EC 6.4.1.2). Catalysed by acetyl-CoA carboxylase, biotin carboxylase subunit: accC (PE074_09680); acetyl-CoA carboxylase carboxyl transferase subunit alpha: PE074_06240; acetyl-CoA carboxylase carboxyl transferase subunit beta: accD (PE074_09705); acetyl-CoA carboxylase biotin carboxyl carrier protein: accB (PE074_09675).
* Acetaldehyde <=> Acetate. Acetaldehyde + NAD+ + H2O <=> Acetate + NADH + H+ (R00710, EC 1.2.1.3). Catalysed by aldehyde dehydrogenase (NAD+): PE074_02750.
* Malonyl-CoA <=> Dodecanoyl-[acyl-carrier protein]. Malonyl-CoA + Acetyl-CoA <=> Dodecanoyl-[acyl-carrier protein] (R11671). Catalysed by 3-oxoacyl-[acyl-carrier protein] reductase: fabG (PE074_00565), PE074_04145, fabG (PE074_09625); [acyl-carrier-protein] S-malonyltransferase: fabD.
* Oxaloacetate <=> Phosphoenolpyruvate. ATP + Oxaloacetate <=> ADP + Phosphoenolpyruvate + CO2 (R00341, EC 4.1.1.49). Catalysed by phosphoenolpyruvate carboxykinase (ATP): pckA (PE074_00645).
* Pyruvate <=> Phosphoenolpyruvate. ATP + Pyruvate <=> ADP + Phosphoenolpyruvate (R00200, EC 2.7.1.40). Catalysed by pyruvate kinase: pyk (PE074_09160), pykF (PE074_09435).
* Pyruvate <=> Acetyl-CoA. Pyruvate + CoA + NAD+ <=> Acetyl-CoA + CO2 + NADH + H+ (R00209, EC 1.2.1.104). Catalysed by pyruvate dehydrogenase E1 component: aceE (PE074_08500); dihydrolipoyl dehydrogenase: lpdA; pyruvate dehydrogenase E2 component (dihydrolipoyllysine-residue acetyltransferase): aceF (PE074_08505).
* 4-Coumarate <=> 4-Hydroxystyrene. 4-Coumarate <=> 4-Hydroxystyrene + CO2 (R02952, EC 4.1.1.102). Catalysed by flavin prenyltransferase: PE074_08620.
* Dopamine <=> 3,4-Dihydroxyphenylacetaldehyde. Dopamine + H2O + Oxygen <=> 3,4-Dihydroxyphenylacetaldehyde + Ammonia + Hydrogen peroxide (R04300, EC 1.4.3.4). Catalysed by monoamine oxidase: PE074_07930.
* L-Tyrosine <=> 3-(4-Hydroxyphenyl)pyruvate. L-Tyrosine + 2-Oxoglutarate <=> 3-(4-Hydroxyphenyl)pyruvate + L-Glutamate (R00734, EC 2.6.1.57, 2.6.1.9). Catalysed by histidinol-phosphate aminotransferase: hisC; aromatic-amino-acid transaminase: PE074_01410.
* Dimethylallyl diphosphate <=> tRNA containing 6-isopentenyladenosine. Dimethylallyl diphosphate + tRNA adenine <=> Diphosphate + tRNA containing 6-isopentenyladenosine (R01122, EC 2.5.1.75). Catalysed by tRNA dimethylallyltransferase: miaA (PE074_01310).
* Dimethylallyl diphosphate <=> 1-Hydroxy-2-methyl-2-butenyl 4-diphosphate. Dimethylallyl diphosphate + 2 Oxidized ferredoxin + H2O <=> 1-Hydroxy-2-methyl-2-butenyl 4-diphosphate + 2 Reduced ferredoxin + 2 H+ (R08210, EC 1.17.7.4). Catalysed by 4-hydroxy-3-methylbut-2-en-1-yl diphosphate reductase: ispH.
* L-Valine <=> 3-Methyl-2-oxobutanoic acid. L-Valine + Pyruvate <=> 3-Methyl-2-oxobutanoic acid + L-Alanine (R01215, EC 2.6.1.66). Catalysed by alanine-synthesizing transaminase: PE074_05670.
* 2-Oxoglutarate <=> Succinyl-CoA. 2-Oxoglutarate + CoA + NAD+ <=> Succinyl-CoA + CO2 + NADH + H+ (R08549, EC 1.2.1.105). Catalysed by 2-oxoglutarate dehydrogenase E1 component: PE074_04250; dihydrolipoyl dehydrogenase: lpdA; 2-oxoglutarate dehydrogenase E2 component (dihydrolipoamide succinyltransferase): odhB (PE074_04255).
* L-Glutamate <=> L-Glutamyl 5-phosphate. ATP + L-Glutamate <=> ADP + L-Glutamyl 5-phosphate (R00239, EC 2.7.2.11). Catalysed by glutamate 5-kinase: proB (PE074_04650).
* L-Glutamate <=> N-Acetyl-L-glutamate. Acetyl-CoA + L-Glutamate <=> CoA + N-Acetyl-L-glutamate (R00259, EC 2.3.1.1). Catalysed by glutamate N-acetyltransferase / amino-acid N-acetyltransferase: argJ (PE074_01280); amino-acid N-acetyltransferase: argA (PE074_02615).
* N-Acetyl-L-glutamate <=> N-Acetyl-L-glutamate 5-phosphate. ATP + N-Acetyl-L-glutamate <=> ADP + N-Acetyl-L-glutamate 5-phosphate (R02649, EC 2.7.2.8). Catalysed by acetylglutamate kinase: argB (PE074_01275).
* L-Glutamate + L-Aspartate 4-semialdehyde <=> 2-Oxoglutarate + L-2,4-Diaminobutanoate (R06977, EC 2.6.1.76). Catalysed by diaminobutyrate-2-oxoglutarate transaminase: PE074_08800.
* Links L-2,4-Diaminobutanoate and 1,3-Diaminopropane. L-2,4-Diaminobutanoate <=> 1,3-Diaminopropane + CO2 (R07650, EC 4.1.1.86). Catalysed by L-2,4-diaminobutyrate decarboxylase: PE074_08795.
* Uroporphyrinogen I <=> Coproporphyrinogen I. Uroporphyrinogen I <=> Coproporphyrinogen I + 4 CO2 (R04972, EC 4.1.1.37). Catalysed by uroporphyrinogen decarboxylase: hemE.
* Heme <=> Heme O. Heme + H2O + trans,trans-Farnesyl diphosphate <=> Heme O + Diphosphate (R07411, EC 2.5.1.141). Catalysed by heme o synthase: cyoE (PE074_09240).
* Heme <=> Biliverdin-IX-delta. Heme + 3 Reduced acceptor + 3 Oxygen <=> Biliverdin-IX-delta + CO + Fe2+ + 3 Acceptor + 3 H2O (R11816, EC 1.14.99.58). Catalysed by heme oxygenase (biliverdin-IX-beta and delta-forming): PE074_08590.
* 3-Phospho-D-glycerate <=> 3-Phospho-D-glyceroyl phosphate. ATP + 3-Phospho-D-glycerate <=> ADP + 3-Phospho-D-glyceroyl phosphate (R01512, EC 2.7.2.3). Catalysed by phosphoglycerate kinase: PE074_03630.
* 3-Phospho-D-glycerate <=> 3-Phosphonooxypyruvate. 3-Phospho-D-glycerate + NAD+ <=> 3-Phosphonooxypyruvate + NADH + H+ (R01513, EC 1.1.1.95). Catalysed by D-3-phosphoglycerate dehydrogenase / 2-oxoglutarate reductase: serA (PE074_05175).
* L-Serine <=> Pyruvate. L-Serine <=> Pyruvate + Ammonia (R00220, EC 4.3.1.19). Catalysed by threonine dehydratase: ilvA (PE074_03680).
* O-Phospho-L-serine <=> 3-Phosphonooxypyruvate. O-Phospho-L-serine + 2-Oxoglutarate <=> 3-Phosphonooxypyruvate + L-Glutamate (R04173, EC 2.6.1.52). Catalysed by phosphoserine aminotransferase: serC (PE074_06990).
* L-Cystathionine <=> L-Homocysteine. L-Cystathionine + H2O <=> L-Homocysteine + Ammonia + Pyruvate (R01286, EC 4.4.1.13). Catalysed by cysteine-S-conjugate beta-lyase: metC (PE074_05715).
* 2-(2'-Methylthio)ethylmalic acid <=> 3-(2'-Methylthio)ethylmalic acid (R08620, EC 4.2.1.170). Catalysed by 3-isopropylmalate/(R)-2-methylmalate dehydratase large subunit: leuC.
* 2-Oxo-5-methylthiopentanoic acid <=> Homomethionine. 2-Oxo-5-methylthiopentanoic acid + L-Amino acid <=> Homomethionine + 2-Oxo acid (R08622, EC 2.6.1.-). Catalysed by branched-chain amino acid aminotransferase: PE074_07585.
* L-Homocysteine <=> L-Methionine. 5-Methyltetrahydropteroyltri-L-glutamate + L-Homocysteine <=> Tetrahydropteroyltri-L-glutamate + L-Methionine (R04405, EC 2.1.1.14). Catalysed by 5-methyltetrahydropteroyltriglutamate--homocysteine methyltransferase: PE074_08815.
* 2-Phospho-D-glycerate <=> Phosphoenolpyruvate. 2-Phospho-D-glycerate <=> Phosphoenolpyruvate + H2O (R00658, EC 4.2.1.11). Catalysed by enolase 1/2/3: eno (PE074_02245).
* 2-Phospho-D-glycerate <=> 3-Phospho-D-glycerate (R01518, EC 5.4.2.12). Catalysed by 2,3-bisphosphoglycerate-independent phosphoglycerate mutase: gpmI (PE074_07605).
* Ammonia <=> L-Glutamine. L-Glutamine + H2O <=> L-Glutamate + Ammonia (R00256, EC 6.3.5.5). Catalysed by carbamoyl-phosphate synthase large subunit: carB; carbamoyl-phosphate synthase small subunit: carA.
* L-Proline <=> (S)-1-Pyrroline-5-carboxylate. L-Proline + NAD+ <=> (S)-1-Pyrroline-5-carboxylate + NADH + H+ (R01248, EC 1.5.1.2). Catalysed by pyrroline-5-carboxylate reductase: proC (PE074_06675).
* L-Proline <=> (S)-1-Pyrroline-5-carboxylate. L-Proline + NADP+ <=> (S)-1-Pyrroline-5-carboxylate + NADPH + H+ (R01251, EC 1.5.1.2). Catalysed by pyrroline-5-carboxylate reductase: proC.
* ATP + Glycerol <=> ADP + sn-Glycerol 3-phosphate (R00847, EC 2.7.1.30). Catalysed by glycerol kinase: glpK (PE074_00385).
* Links Glycerol and Glycerone. Glycerol + NAD+ <=> Glycerone + NADH + H+ (R01034, EC 1.1.1.6). Catalysed by glycerol dehydrogenase: PE074_04990.
* Links D-Glyceraldehyde and D-Glycerate. D-Glyceraldehyde + NAD+ + H2O <=> D-Glycerate + NADH + H+ (R01752, EC 1.2.1.3). Catalysed by aldehyde dehydrogenase (NAD+): PE074_02750.
* CDP-diacylglycerol <=> Phosphatidylserine. CDP-diacylglycerol + L-Serine <=> CMP + Phosphatidylserine (R01800, EC 2.7.8.8). Catalysed by CDP-diacylglycerol---serine O-phosphatidyltransferase: pssA (PE074_05315).
* Phosphatidylserine <=> Phosphatidylethanolamine. Phosphatidylserine <=> Phosphatidylethanolamine + CO2 (R02055, EC 4.1.1.65). Catalysed by phosphatidylserine decarboxylase: asd (PE074_07265).
* Phosphatidate <=> CDP-diacylglycerol. CTP + Phosphatidate <=> Diphosphate + CDP-diacylglycerol (R01799, EC 2.7.7.41). Catalysed by phosphatidate cytidylyltransferase: PE074_05465, PE074_06740.
* Phosphatidate <=> 1-Acyl-sn-glycerol 3-phosphate. Phosphatidate + CoA <=> 1-Acyl-sn-glycerol 3-phosphate + Acyl-CoA (R02241, EC 2.3.1.51). Catalysed by 1-acyl-sn-glycerol-3-phosphate acyltransferase: PE074_02605.
* 1,2-Diacyl-sn-glycerol <=> Phosphatidate. ATP + 1,2-Diacyl-sn-glycerol <=> ADP + Phosphatidate (R02240, EC 2.7.1.107). Catalysed by diacylglycerol kinase (ATP): PE074_04420.
* ADP <=> ATP. ATP + NDP <=> ADP + Nucleoside triphosphate (R00331, EC 2.7.4.6). Catalysed by nucleoside-diphosphate kinase: ndk (PE074_04885).
* L-Glutamate 5-semialdehyde <=> L-Glutamyl 5-phosphate. L-Glutamate 5-semialdehyde + Orthophosphate + NADP+ <=> L-Glutamyl 5-phosphate + NADPH + H+ (R03313, EC 1.2.1.41). Catalysed by glutamate-5-semialdehyde dehydrogenase: PE074_09480.
* N-Acetyl-L-glutamate 5-semialdehyde <=> N-Acetyl-L-glutamate 5-phosphate. N-Acetyl-L-glutamate 5-semialdehyde + Orthophosphate + NADP+ <=> N-Acetyl-L-glutamate 5-phosphate + NADPH + H+ (R03443, EC 1.2.1.38). Catalysed by N-acetyl-gamma-glutamyl-phosphate reductase: argC (PE074_01285).
* S-Adenosylmethioninamine + Putrescine <=> Spermidine. S-Adenosylmethioninamine + Putrescine <=> 5'-Methylthioadenosine + Spermidine (R01920, EC 2.5.1.16). Catalysed by spermidine synthase: PE074_00335.
* sn-Glycerol 3-phosphate <=> Glycerone phosphate. sn-Glycerol 3-phosphate + NAD+ <=> Glycerone phosphate + NADH + H+ (R00842, EC 1.1.1.94). Catalysed by glycerol-3-phosphate dehydrogenase (NAD(P)+): PE074_03650.
* sn-Glycerol 3-phosphate <=> Glycerone phosphate. sn-Glycerol 3-phosphate + NADP+ <=> Glycerone phosphate + NADPH + H+ (R00844, EC 1.1.1.94). Catalysed by glycerol-3-phosphate dehydrogenase (NAD(P)+): PE074_03650.
* sn-Glycerol 3-phosphate <=> Glycerone phosphate. sn-Glycerol 3-phosphate + FAD <=> Glycerone phosphate + FADH2 (R00848, EC 1.1.5.3). Catalysed by glycerol-3-phosphate dehydrogenase: PE074_00380.
* sn-Glycerol 3-phosphate <=> 1-Acyl-sn-glycerol 3-phosphate. Acyl phosphate + sn-Glycerol 3-phosphate <=> 1-Acyl-sn-glycerol 3-phosphate + Orthophosphate (R12241, EC 2.3.1.275). Catalysed by acyl phosphate:glycerol-3-phosphate acyltransferase: plsY (PE074_04845).
* D-Ribulose 5-phosphate <=> D-Xylulose 5-phosphate (R01529, EC 5.1.3.1). Catalysed by ribulose-phosphate 3-epimerase: rpe (PE074_04695).
* 2-Polyprenyl-6-methoxyphenol <=> 2-Polyprenyl-6-methoxy-1,4-benzoquinone. 2-Polyprenyl-6-methoxyphenol + Oxygen <=> 2-Polyprenyl-6-methoxy-1,4-benzoquinone + H2O (R08773, EC 1.14.13.-). Catalysed by 2-octaprenyl-6-methoxyphenol hydroxylase: PE074_01520.
* 2-Polyprenyl-6-methoxy-1,4-benzoquinone <=> 2-Polyprenyl-3-methyl-6-methoxy-1,4-benzoquinone. 2-Polyprenyl-6-methoxy-1,4-benzoquinone + S-Adenosyl-L-methionine <=> 2-Polyprenyl-3-methyl-6-methoxy-1,4-benzoquinone + S-Adenosyl-L-homocysteine (R08774). Catalysed by demethylmenaquinone methyltransferase / 2-methoxy-6-polyprenyl-1,4-benzoquinol methylase: ubiE.
* D-Fructose 6-phosphate <=> D-Fructose 1,6-bisphosphate. ATP + D-Fructose 6-phosphate <=> ADP + D-Fructose 1,6-bisphosphate (R00756, EC 2.7.1.11). Catalysed by ATP-dependent phosphofructokinase / diphosphate-dependent phosphofructokinase: PE074_02055.
* D-Fructose 1,6-bisphosphate <=> Glycerone phosphate + D-Glyceraldehyde 3-phosphate (R01068, EC 4.1.2.13). Catalysed by fructose-bisphosphate aldolase, class II: fbaA (PE074_02100).
* D-Glyceraldehyde 3-phosphate <=> Glycerone phosphate (R01015, EC 5.3.1.1). Catalysed by triosephosphate isomerase (TIM): tpiA (PE074_00600).
* D-Glyceraldehyde 3-phosphate <=> 3-Phospho-D-glyceroyl phosphate. D-Glyceraldehyde 3-phosphate + Orthophosphate + NAD+ <=> 3-Phospho-D-glyceroyl phosphate + NADH + H+ (R01061, EC 1.2.1.12). Catalysed by glyceraldehyde 3-phosphate dehydrogenase (phosphorylating): gap (PE074_07840).
* D-Glyceraldehyde 3-phosphate + D-Fructose 6-phosphate <=> D-Erythrose 4-phosphate + D-Xylulose 5-phosphate. D-Fructose 6-phosphate + D-Glyceraldehyde 3-phosphate <=> D-Erythrose 4-phosphate + D-Xylulose 5-phosphate (R01067, EC 2.2.1.1). Catalysed by transketolase: tkt (PE074_08470).
* D-Glyceraldehyde 3-phosphate + Sedoheptulose 7-phosphate <=> D-Xylulose 5-phosphate + D-Ribose 5-phosphate. Sedoheptulose 7-phosphate + D-Glyceraldehyde 3-phosphate <=> D-Ribose 5-phosphate + D-Xylulose 5-phosphate (R01641, EC 2.2.1.1). Catalysed by transketolase: tkt.
* D-Ribose 5-phosphate <=> 5-Phospho-alpha-D-ribose 1-diphosphate. ATP + D-Ribose 5-phosphate <=> AMP + 5-Phospho-alpha-D-ribose 1-diphosphate (R01049, EC 2.7.6.1). Catalysed by ribose-phosphate pyrophosphokinase: PE074_09325.
* D-Ribose 5-phosphate <=> D-Ribulose 5-phosphate (R01056, EC 5.3.1.6). Catalysed by ribose 5-phosphate isomerase A: rpiA (PE074_03285).
* D-Glyceraldehyde 3-phosphate + Sedoheptulose 7-phosphate <=> D-Erythrose 4-phosphate + D-Fructose 6-phosphate. Sedoheptulose 7-phosphate + D-Glyceraldehyde 3-phosphate <=> D-Erythrose 4-phosphate + D-Fructose 6-phosphate (R08575, EC 2.2.1.2). Catalysed by transaldolase: tal (PE074_00240).
* D-Fructose 6-phosphate <=> D-Fructose 1,6-bisphosphate. D-Fructose 1,6-bisphosphate + H2O <=> D-Fructose 6-phosphate + Orthophosphate (R00762, EC 3.1.3.11). Catalysed by fructose-1,6-bisphosphatase I: PE074_07385.
* D-Fructose 6-phosphate <=> D-Fructose 1,6-bisphosphate. Diphosphate + D-Fructose 6-phosphate <=> Orthophosphate + D-Fructose 1,6-bisphosphate (R00764, EC 2.7.1.90). Catalysed by ATP-dependent phosphofructokinase / diphosphate-dependent phosphofructokinase: PE074_02055.
* 2-Oxoadipate <=> Glutaryl-CoA. 2-Oxoadipate + CoA + NAD+ <=> Glutaryl-CoA + CO2 + NADH + H+ (R01933, EC 1.2.1.-). Catalysed by dihydrolipoyl dehydrogenase: lpdA; 2-oxoglutarate dehydrogenase E2 component (dihydrolipoamide succinyltransferase): odhB.
* Indole <=> L-Tryptophan. L-Serine + Indole <=> L-Tryptophan + H2O (R00674, EC 4.2.1.20). Catalysed by tryptophan synthase alpha chain: trpA; tryptophan synthase beta chain: trpB.
* S-Adenosyl-L-methionine <=> S-Adenosylmethioninamine. S-Adenosyl-L-methionine + H+ <=> S-Adenosylmethioninamine + CO2 (R00178, EC 4.1.1.50). Catalysed by S-adenosylmethionine decarboxylase: speD (PE074_00360).
* meso-2,6-Diaminoheptanedioate <=> L-2-Amino-6-oxoheptanedioate. meso-2,6-Diaminoheptanedioate + NADP+ + H2O <=> L-2-Amino-6-oxoheptanedioate + Ammonia + NADPH + H+ (R02755, EC 1.4.1.16). Catalysed by diaminopimelate dehydrogenase: PE074_07245.
* Prephenate <=> 3-(4-Hydroxyphenyl)pyruvate. Prephenate + NAD+ <=> 3-(4-Hydroxyphenyl)pyruvate + CO2 + NADH + H+ (R01728, EC 1.3.1.12). Catalysed by prephenate dehydrogenase: PE074_00230.
* Isocitrate <=> Oxalosuccinate. Isocitrate + NADP+ <=> Oxalosuccinate + NADPH + H+ (R01899, EC 1.1.1.42). Catalysed by isocitrate dehydrogenase: PE074_04495.
* Oxalosuccinate <=> 2-Oxoglutarate. Oxalosuccinate <=> 2-Oxoglutarate + CO2 (R00268, EC 1.1.1.42). Catalysed by isocitrate dehydrogenase: PE074_04495.
* (S)-Malate <=> Oxaloacetate. (S)-Malate + Quinone <=> Oxaloacetate + Hydroquinone (R00361, EC 1.1.5.4). Catalysed by malate dehydrogenase (quinone): mqo (PE074_09050).
* (S)-Malate <=> Fumarate. (S)-Malate <=> Fumarate + H2O (R01082, EC 4.2.1.2). Catalysed by fumarate hydratase, class I: PE074_05595; fumarate hydratase, class II: fumC (PE074_07120).
* alpha-D-Glucose 6-phosphate <=> beta-D-Glucose 6-phosphate (R02739, EC 5.3.1.9). Catalysed by glucose-6-phosphate isomerase: pgi (PE074_03515).
* alpha-D-Glucose 6-phosphate <=> beta-D-Fructose 6-phosphate (R02740, EC 5.3.1.9). Catalysed by glucose-6-phosphate isomerase: pgi.
* alpha-D-Glucose 6-phosphate <=> D-Fructose 6-phosphate (R13199, EC 5.3.1.9). Catalysed by glucose-6-phosphate isomerase: pgi.
* D-Glucose 6-phosphate <=> D-Glucose. ATP + D-Glucose <=> ADP + D-Glucose 6-phosphate (R00299, EC 2.7.1.2). Catalysed by glucokinase: PE074_06855.
* D-Glucose 6-phosphate <=> D-Fructose 6-phosphate (R00771, EC 5.3.1.9). Catalysed by glucose-6-phosphate isomerase: pgi.
* 1D-myo-Inositol 3-phosphate <=> myo-Inositol. 1D-myo-Inositol 3-phosphate + H2O <=> myo-Inositol + Orthophosphate (R01187, EC 3.1.3.25). Catalysed by myo-inositol-1(or 4)-monophosphatase: PE074_07450.
* L-Homoserine <=> O-Succinyl-L-homoserine. Succinyl-CoA + L-Homoserine <=> CoA + O-Succinyl-L-homoserine (R01777, EC 2.3.1.46). Catalysed by homoserine O-succinyltransferase/O-acetyltransferase: metA (PE074_07885).
* Succinate <=> Fumarate. Quinone + Succinate <=> Hydroquinone + Fumarate (R02164, EC 1.3.5.1). Catalysed by succinate dehydrogenase flavoprotein subunit: sdhA (PE074_04110); succinate dehydrogenase iron-sulfur subunit: PE074_04105; succinate dehydrogenase cytochrome b subunit: sdhC (PE074_04120); succinate dehydrogenase membrane anchor subunit: sdhD (PE074_04115).
* Succinate <=> Succinyl-CoA. Succinyl-CoA + Acetate <=> Acetyl-CoA + Succinate (R10343, EC 2.8.3.18). Catalysed by succinyl-CoA:acetate CoA-transferase: PE074_00025.
* L-Threonine <=> 2-Oxobutanoate. L-Threonine <=> 2-Oxobutanoate + Ammonia (R00996, EC 4.3.1.19). Catalysed by threonine dehydratase: ilvA.
* Fe-coproporphyrin III <=> Coproporphyrin III. Fe-coproporphyrin III + 2 H+ <=> Coproporphyrin III + Fe2+ (R11329, EC 4.99.1.9). Catalysed by protoporphyrin/coproporphyrin ferrochelatase: hemH.
* Aminofructose 6-phosphate <=> Iminoerythrose 4-phosphate. Aminofructose 6-phosphate + D-Ribose 5-phosphate <=> Iminoerythrose 4-phosphate + Sedoheptulose 7-phosphate (R06590, EC 2.2.1.1). Catalysed by transketolase: tkt.
* AMP <=> ADP. ATP + AMP <=> 2 ADP (R00127, EC 2.7.4.3). Catalysed by adenylate kinase: PE074_01260.
* IMP <=> 1-(5'-Phosphoribosyl)-5-formamido-4-imidazolecarboxamide. IMP + H2O <=> 1-(5'-Phosphoribosyl)-5-formamido-4-imidazolecarboxamide (R01127, EC 3.5.4.10). Catalysed by phosphoribosylaminoimidazolecarboxamide formyltransferase / IMP cyclohydrolase: purH (PE074_07935).
* IMP <=> Xanthosine 5'-phosphate. IMP + NAD+ + H2O <=> Xanthosine 5'-phosphate + NADH + H+ (R01130, EC 1.1.1.205). Catalysed by IMP dehydrogenase: guaB (PE074_05345).
* Xanthosine 5'-phosphate <=> Xanthine. Xanthosine 5'-phosphate + Diphosphate <=> Xanthine + 5-Phospho-alpha-D-ribose 1-diphosphate (R02142, EC 2.4.2.22, 2.4.2.8). Catalysed by hypoxanthine phosphoribosyltransferase: PE074_03355; xanthine phosphoribosyltransferase: gpt (PE074_04735).
* L-Asparagine <=> L-Aspartate. L-Asparagine + H2O <=> L-Aspartate + Ammonia (R00485, EC 3.5.1.1). Catalysed by L-asparaginase: PE074_02340.
* L-Asparagine <=> L-Aspartate. ATP + L-Aspartate + L-Glutamine + H2O <=> AMP + Diphosphate + L-Asparagine + L-Glutamate (R00578, EC 6.3.5.4). Catalysed by asparagine synthase (glutamine-hydrolysing): PE074_02765.
* Ethanol <=> Acetaldehyde. Ethanol + NAD+ <=> Acetaldehyde + NADH + H+ (R00754, EC 1.1.1.1). Catalysed by alcohol dehydrogenase: yiaY (PE074_00440).
* 5-Phosphoribosylamine <=> 5-Phospho-alpha-D-ribose 1-diphosphate. 5-Phosphoribosylamine + Diphosphate + L-Glutamate <=> L-Glutamine + 5-Phospho-alpha-D-ribose 1-diphosphate + H2O (R01072, EC 2.4.2.14). Catalysed by amidophosphoribosyltransferase: purF (PE074_07950).
* L-Leucine <=> 4-Methyl-2-oxopentanoate. L-Leucine + 2-Oxoglutarate <=> 4-Methyl-2-oxopentanoate + L-Glutamate (R01090, EC 2.6.1.42). Catalysed by branched-chain amino acid aminotransferase: PE074_07585.
* Butanoyl-CoA <=> Crotonoyl-CoA. Butanoyl-CoA + NAD+ <=> Crotonoyl-CoA + NADH + H+ (R01171, EC 1.3.1.44). Catalysed by enoyl-[acyl-carrier protein] reductase / trans-2-enoyl-CoA reductase (NAD+): PE074_00235.
* beta-D-Glucose <=> beta-D-Glucose 6-phosphate. ATP + beta-D-Glucose <=> ADP + beta-D-Glucose 6-phosphate (R01600, EC 2.7.1.2). Catalysed by glucokinase: PE074_06855.
* alpha-D-Glucose <=> alpha-D-Glucose 6-phosphate. ATP + alpha-D-Glucose <=> ADP + alpha-D-Glucose 6-phosphate (R01786, EC 2.7.1.2). Catalysed by glucokinase: PE074_06855.
* N-Acetylornithine <=> N-Acetyl-L-glutamate 5-semialdehyde. N-Acetylornithine + 2-Oxoglutarate <=> N-Acetyl-L-glutamate 5-semialdehyde + L-Glutamate (R02283, EC 2.6.1.11). Catalysed by acetylornithine/N-succinyldiaminopimelate aminotransferase: PE074_01270.
* (R,R)-Butane-2,3-diol <=> (R)-Acetoin. (R,R)-Butane-2,3-diol + NAD+ <=> (R)-Acetoin + NADH + H+ (R02946, EC 1.1.1.4). Catalysed by (R,R)-butanediol dehydrogenase / meso-butanediol dehydrogenase / diacetyl reductase: PE074_07135.
* 5-Phosphoribosylamine <=> 5'-Phosphoribosylglycinamide. ATP + 5-Phosphoribosylamine + Glycine <=> ADP + Orthophosphate + 5'-Phosphoribosylglycinamide (R04144, EC 6.3.4.13). Catalysed by phosphoribosylamine---glycine ligase: purD (PE074_07915).
* 5'-Phosphoribosylglycinamide <=> 5'-Phosphoribosyl-N-formylglycinamide. 10-Formyltetrahydrofolate + 5'-Phosphoribosylglycinamide <=> Tetrahydrofolate + 5'-Phosphoribosyl-N-formylglycinamide (R04325, EC 2.1.2.2). Catalysed by phosphoribosylglycinamide formyltransferase 1: purN (PE074_07940).
* 5'-Phosphoribosyl-N-formylglycinamide <=> 2-(Formamido)-N1-(5'-phosphoribosyl)acetamidine. ATP + 5'-Phosphoribosyl-N-formylglycinamide + L-Glutamine + H2O <=> ADP + Orthophosphate + 2-(Formamido)-N1-(5'-phosphoribosyl)acetamidine + L-Glutamate (R04463, EC 6.3.5.3). Catalysed by phosphoribosylformylglycinamidine synthase: purL (PE074_06285).
* 2-(Formamido)-N1-(5'-phosphoribosyl)acetamidine <=> Aminoimidazole ribotide. ATP + 2-(Formamido)-N1-(5'-phosphoribosyl)acetamidine <=> ADP + Orthophosphate + Aminoimidazole ribotide (R04208, EC 6.3.3.1). Catalysed by phosphoribosylformylglycinamidine cyclo-ligase: purM (PE074_07945).
* Aminoimidazole ribotide <=> 5-Carboxyamino-1-(5-phospho-D-ribosyl)imidazole. ATP + Aminoimidazole ribotide + HCO3- <=> ADP + Orthophosphate + 5-Carboxyamino-1-(5-phospho-D-ribosyl)imidazole (R07404, EC 6.3.4.18). Catalysed by 5-(carboxyamino)imidazole ribonucleotide synthase: purK (PE074_07960).
* 5-Carboxyamino-1-(5-phospho-D-ribosyl)imidazole <=> 1-(5-Phospho-D-ribosyl)-5-amino-4-imidazolecarboxylate (R07405, EC 5.4.99.18). Catalysed by 5-(carboxyamino)imidazole ribonucleotide mutase: purE (PE074_07965).
* 1-(5-Phospho-D-ribosyl)-5-amino-4-imidazolecarboxylate <=> 1-(5'-Phosphoribosyl)-5-amino-4-(N-succinocarboxamide)-imidazole. ATP + 1-(5-Phospho-D-ribosyl)-5-amino-4-imidazolecarboxylate + L-Aspartate <=> ADP + Orthophosphate + 1-(5'-Phosphoribosyl)-5-amino-4-(N-succinocarboxamide)-imidazole (R04591, EC 6.3.2.6). Catalysed by phosphoribosylaminoimidazole-succinocarboxamide synthase: PE074_07955.
* 1-(5'-Phosphoribosyl)-5-amino-4-(N-succinocarboxamide)-imidazole <=> 1-(5'-Phosphoribosyl)-5-amino-4-imidazolecarboxamide. 1-(5'-Phosphoribosyl)-5-amino-4-(N-succinocarboxamide)-imidazole <=> Fumarate + 1-(5'-Phosphoribosyl)-5-amino-4-imidazolecarboxamide (R04559, EC 4.3.2.2). Catalysed by adenylosuccinate lyase: purB (PE074_00775).
* 1-(5'-Phosphoribosyl)-5-amino-4-imidazolecarboxamide <=> 1-(5'-Phosphoribosyl)-5-formamido-4-imidazolecarboxamide. 10-Formyltetrahydrofolate + 1-(5'-Phosphoribosyl)-5-amino-4-imidazolecarboxamide <=> Tetrahydrofolate + 1-(5'-Phosphoribosyl)-5-formamido-4-imidazolecarboxamide (R04560, EC 2.1.2.3). Catalysed by phosphoribosylaminoimidazolecarboxamide formyltransferase / IMP cyclohydrolase: purH.
* 2-Octaprenyl-6-methoxy-1,4-benzoquinone <=> 2-Octaprenyl-3-methyl-6-methoxy-1,4-benzoquinone. 2-Octaprenyl-6-methoxy-1,4-benzoquinone + S-Adenosyl-L-methionine <=> 2-Octaprenyl-3-methyl-6-methoxy-1,4-benzoquinone + S-Adenosyl-L-homocysteine (R04990). Catalysed by demethylmenaquinone methyltransferase / 2-methoxy-6-polyprenyl-1,4-benzoquinol methylase: ubiE.
* 2-Octaprenyl-3-methyl-5-hydroxy-6-methoxy-1,4-benzoquinone <=> Ubiquinone-8. 2-Octaprenyl-3-methyl-5-hydroxy-6-methoxy-1,4-benzoquinone + S-Adenosyl-L-methionine <=> Ubiquinone-8 + S-Adenosyl-L-homocysteine (R05614, EC 2.1.1.64). Catalysed by 2-polyprenyl-6-hydroxyphenyl methylase / 3-demethylubiquinone-9 3-methyltransferase: ubiG.
* meso-2,3-Butanediol <=> (S)-Acetoin. meso-2,3-Butanediol + NAD+ <=> (S)-Acetoin + NADH + H+ (R10504, EC 1.1.1.-). Catalysed by (R,R)-butanediol dehydrogenase / meso-butanediol dehydrogenase / diacetyl reductase: PE074_07135.
* UDP-glucose <=> D-Glucose 1-phosphate. UTP + D-Glucose 1-phosphate <=> Diphosphate + UDP-glucose (R00289, EC 2.7.7.9). Catalysed by UTP--glucose-1-phosphate uridylyltransferase: galU (PE074_03505).
* Sucrose <=> D-Fructose. Sucrose + H2O <=> D-Fructose + D-Glucose (R00801, EC 3.2.1.26). Catalysed by beta-fructofuranosidase: PE074_05360.
* Enzyme N6-(dihydrolipoyl)lysine + NAD+ <=> Enzyme N6-(lipoyl)lysine + NADH + H+ (R07618, EC 1.8.1.4). Catalysed by dihydrolipoyl dehydrogenase: lpdA.

Other genes on the map
* plsX (PE074_01470): phosphate acyltransferase PlsX [K03621; EC 2.3.1.274]

This pathway is Biosynthesis of secondary metabolites - Wohlfahrtiimonas chitiniclastica.
KEGG pathway wcn01110

Modules complete in this genome
* Valine/isoleucine biosynthesis, pyruvate => valine / 2-oxobutanoate => isoleucine (M00019)
* Cysteine biosynthesis, serine => cysteine (M00021)
* Shikimate pathway, phosphoenolpyruvate + erythrose-4P => chorismate (M00022)
* Phenylalanine biosynthesis, chorismate => phenylpyruvate => phenylalanine (M00024)
* Leucine biosynthesis, 2-oxoisovalerate => 2-oxoisocaproate (M00432)

Related pathways
* Glycolysis / Gluconeogenesis; Citrate cycle (TCA cycle); Pentose phosphate pathway; Ascorbate and aldarate metabolism; Ubiquinone and other terpenoid-quinone biosynthesis; Arginine biosynthesis; Purine metabolism; Alanine, aspartate and glutamate metabolism; Glycine, serine and threonine metabolism; Monobactam biosynthesis; Cysteine and methionine metabolism; Valine, leucine and isoleucine degradation; Valine, leucine and isoleucine biosynthesis; Lysine biosynthesis; Carbapenem biosynthesis; Histidine metabolism; Tryptophan metabolism; Phenylalanine, tyrosine and tryptophan biosynthesis; Novobiocin biosynthesis; Cyanoamino acid metabolism; Starch and sucrose metabolism; Streptomycin biosynthesis; Polyketide sugar unit biosynthesis; Acarbose and validamycin biosynthesis; Glycerophospholipid metabolism; Glyoxylate and dicarboxylate metabolism; Butanoate metabolism; Riboflavin metabolism; Pantothenate and CoA biosynthesis; Porphyrin metabolism; Terpenoid backbone biosynthesis; Biosynthesis of various plant secondary metabolites
